Fatty Acid Degradation in Veillonella atypica
Subsystem of 39777.9 (emmamglass/Bacterial_Pathogens_GENRE_Database), a genome-scale metabolic model of Veillonella atypica. It holds 7 reactions and 5 genes.
The model file names no subsystems; reactions are grouped by the subsystem or pathway that their identifiers have in BiGG, VMH, KEGG or MetaCyc, so a group may be only a fragment of its pathway.
Gene identifiers with a prefix, such as toc:Toce_0214, appear to be sequence matches in KEGG and can belong to other species.

reaction | equation | compartment | EC | gene rule | PMID
rxn05871_c: primary_alcohol:NAD+ oxidoreductase | 1-Alcohol + NAD ⇌ RCHO + NADH + H+ | cytosol | 1.1.1.1, 1.1.1.71 | toc:Toce_0214 | -
rxn15053_c: Aldehyde:NAD+ oxidoreductase | H2O + NAD + RCHO ⇌ Fatty acid + NADH + 2 H+ | cytosol | 1.2.1.3, 1.2.1.5 | vat:B7L28_07005 | -
rxn31412_c: Butanoyl-CoA:oxygen 2-oxidoreductase | Butyryl-CoA + FAD ⇌ Crotonyl-CoA + FADH2 | cytosol | 1.3.3.6, 1.3.8.1, 1.3.99.- | dalk:DSCA_58830 or ctc:CTC_01387 | -
rxn34630_c: Probable Enoyl-Coa Hydratase/Isomerase | Crotonyl-CoA + H2O ⇌ (S)-3-Hydroxybutyryl-CoA | cytosol | 4.2.1.-, 4.2.1.17, 4.2.1.55 | pir:VN12_13235 | -
rxn31441_c: Lauroyl-CoA:(acceptor) 2,3-oxidoreductase | (2E)-Dodecenoyl-CoA + FADH2 → Lauroyl-CoA + FAD | cytosol | 1.3.3.6, 1.3.99.-, 1.3.99.13 | dalk:DSCA_58830 | -
rxn31439_c: Octanoyl-CoA:oxygen 2-oxidoreductase | (2E)-Octenoyl-CoA + FADH2 → Octanoyl-CoA + FAD | cytosol | 1.3.3.6, 1.3.99.-, 1.3.99.13 | dalk:DSCA_58830 | -
rxn31451_c: Decanoyl-CoA:(acceptor) 2,3-oxidoreductase | (2E)-Decenoyl-CoA + FADH2 → Decanoyl-CoA + FAD | cytosol | 1.3.3.6, 1.3.99.-, 1.3.99.13 | dalk:DSCA_58830 | -